One subsystem of lane122s000528_shovill (franciscozorrilla/soil_auxo), a genome-scale metabolic model of an organism or community that the file does not name: 19 reactions and 31 genes.
The model file names no subsystems; reactions are grouped by the subsystem or pathway that their identifiers have in BiGG, VMH, KEGG or MetaCyc, so a group may be only a fragment of its pathway.

1. Alcohol dehydrogenase (ethanol, NADP), EC 1.1.1.1, 1.1.1.184, 1.1.1.2, 1.1.1.21, 1.1.1.71
   Ethanol + Nicotinamide adenine dinucleotide phosphate ⇌ Acetaldehyde + H+ + Nicotinamide adenine dinucleotide phosphate - reduced  (cytosol)
   Genes: contig00002_703 or contig00002_708

2. Enolase, EC 4.2.1.11
   D-Glycerate 2-phosphate ⇌ H2O + Phosphoenolpyruvate  (cytosol)
   Genes: contig00003_370

3. Pyruvate kinase, EC 2.7.1.40
   ADP + H+ + Phosphoenolpyruvate → ATP + Pyruvate  (cytosol)
   Genes: contig00002_930

4. L-lactate dehydrogenase, EC 1.1.1.27
   L-Lactate + Nicotinamide adenine dinucleotide ⇌ H+ + Nicotinamide adenine dinucleotide - reduced + Pyruvate  (cytosol)
   Genes: contig00004_279

5. Pyruvate dehydrogenase, EC 1.2.1.51, 1.2.4.1, 1.8.1.4, 2.3.1.12
   Coenzyme A + Nicotinamide adenine dinucleotide + Pyruvate → Acetyl-CoA + CO2 + Nicotinamide adenine dinucleotide - reduced  (cytosol)
   Genes: contig00001_440 and contig00001_441 and contig00001_442 and contig00001_443

6. Phosphoenolpyruvate synthase, EC 2.7.9.2
   ATP + H2O + Pyruvate → AMP + 2 H+ + Phosphoenolpyruvate + Phosphate  (cytosol)
   Genes: contig00002_53 or contig00003_241

7. Glycine-cleavage complex, EC 1.8.1.4
   Dihydrolipolprotein H2S2X + Nicotinamide adenine dinucleotide → H+ + Lipoylprotein S2X + Nicotinamide adenine dinucleotide - reduced  (cytosol)
   Genes: contig00002_456

8. Glucose-1-phosphate adenylyltransferase, EC 2.7.7.27
   ATP + D-Glucose 1-phosphate + H+ → ADPglucose + Diphosphate  (cytosol)
   Genes: contig00002_1108 or contig00002_1109

9. Phosphoglycerate mutase, EC 5.4.2.1, 5.4.2.11, 5.4.2.12
   D-Glycerate 2-phosphate ⇌ 3-Phospho-D-glycerate  (cytosol)
   Genes: contig00001_896 or contig00003_369 or contig00006_186

10. Phosphoglycerate kinase, EC 2.7.2.3
   3-Phospho-D-glycerate + ATP ⇌ 3-Phospho-D-glyceroyl phosphate + ADP  (cytosol)
   Genes: contig00003_367

11. Glyceraldehyde-3-phosphate dehydrogenase, EC 1.2.1.12, 1.2.1.59
   Glyceraldehyde 3-phosphate + Nicotinamide adenine dinucleotide + Phosphate ⇌ 3-Phospho-D-glyceroyl phosphate + H+ + Nicotinamide adenine dinucleotide - reduced  (cytosol)
   Genes: contig00003_366

12. Glyceraldehyde-3-phosphate dehydrogenase (NAD(P)+) (phosphorylating), EC 1.2.1.13, 1.2.1.59
   3-Phospho-D-glyceroyl phosphate + H+ + Nicotinamide adenine dinucleotide phosphate - reduced → Glyceraldehyde 3-phosphate + Nicotinamide adenine dinucleotide phosphate + Phosphate  (cytosol)
   Genes: contig00002_914

13. Fructose-bisphosphate aldolase, EC 4.1.2.13
   D-Fructose 1,6-bisphosphate ⇌ Dihydroxyacetone phosphate + Glyceraldehyde 3-phosphate  (cytosol)
   Genes: contig00003_44 or contig00005_153

14. Triose-phosphate isomerase, EC 5.3.1.1
   Dihydroxyacetone phosphate ⇌ Glyceraldehyde 3-phosphate  (cytosol)
   Genes: contig00003_368

15. Fructose-bisphosphatase, EC 3.1.3.11
   D-Fructose 1,6-bisphosphate + H2O → D-Fructose 6-phosphate + Phosphate  (cytosol)
   Genes: contig00003_47 or contig00005_99

16. Phosphofructokinase, EC 2.7.1.11
   ATP + D-Fructose 6-phosphate → ADP + D-Fructose 1,6-bisphosphate + H+  (cytosol)
   Genes: contig00002_931

17. Glucose-6-phosphate isomerase, EC 5.3.1.9
   D-Glucose 6-phosphate ⇌ D-Fructose 6-phosphate  (cytosol)
   Genes: contig00003_631

18. Glucose-6-phosphate phosphatase, EC 3.1.3.58, 3.1.3.9
   D-Glucose 6-phosphate + H2O → D-Glucose + Phosphate  (cytosol)
   Genes: contig00001_876 or contig00001_945

19. Hexokinase (D-glucose:ATP), EC 2.7.1.1, 2.7.1.2
   ATP + D-Glucose → ADP + D-Glucose 6-phosphate + H+  (cytosol)
   Genes: contig00001_84 or contig00002_487

Subsystem: Glycolysis / Gluconeogenesis